Folate metabolism in Bacillus cereus BAG1X2 1
Subsystem of AGORA2 Bacillus cereus BAG1X2 1, a genome-scale metabolic model of Bacillus cereus BAG1X2 1, version 2.01. It holds 29 reactions and 41 genes.

reaction | equation | compartment | EC | gene rule | PMID
4-amino-4-deoxychorismate synthase | chorismate + L-glutamine -> 4-amino-4-deoxychorismate + L-glutamate | cytosol | 2.6.1.85 | 1053173.3.5455_22.peg or 1053173.3.5456_21.peg | -
4-aminobenzoate synthase | 4-amino-4-deoxychorismate -> 4-Aminobenzoate + H+ + Pyruvate | cytosol | 4.1.3.38 | 1053173.3.5457.peg | -
dihydropteroate synthase | 2-Amino-4-hydroxy-6-hydroxymethyl-7,8-dihydropteridine + 4-Aminobenzoate -> Dihydropteroate + H2O | cytosol | 2.5.1.15 | (ICI_RS26810 or WP_016079503.1) or WP_016081178.1 | -
dihydrofolate synthase | ATP + Dihydropteroate + L-glutamate -> ADP + 7,8-Dihydrofolate + H+ + phosphate | cytosol | 6.3.2.12 | 1053173.3.4369_11_19.peg | -
dihydrofolate reductase | 7,8-Dihydrofolate + NADP+ <-> Folate + NADPH | cytosol | 1.5.1.3 | ICI_RS10215 or WP_016081787.1 or ICI_RS02670 | -
Dihydrofolate Reductase | 7,8-Dihydrofolate + H+ + NADPH <-> NADP+ + 5,6,7,8-Tetrahydrofolate | cytosol | 1.5.1.3 | 1053173.3.2065_12.peg or 1053173.3.509_12.peg or 1053173.3.5458_16.peg | -
5-Formyltetrahydrofolate:L-glutamate N-formiminotransferase | 5-formyltetrahydrofolate(2-) + L-glutamate <-> H+ + N-Formyl-L-glutamate + 5,6,7,8-Tetrahydrofolate | cytosol | - | ICI_RS18285 or WP_016080513.1 | -
TetrahydrofolateL-glutamate gamma-ligase (ADP-forming) | ATP + L-glutamate + 5,6,7,8-Tetrahydrofolate -> ADP + H+ + phosphate + Tetrahydrofolyl-[Glu](2) | cytosol | 6.3.2.17 | 1053173.3.4369_11_19.peg | -
Formate-Tetrahydrofolate Ligase | ATP + Formate + 5,6,7,8-Tetrahydrofolate -> 10-Formyltetrahydrofolate + ADP + phosphate | cytosol | 6.3.2.17 | WP_043315702.1 or ICI_RS09475 | -
Folylpolyglutamate Synthetase (10Fthf) | 10-Formyltetrahydrofolate + ATP + 4 L-glutamate -> 10-formyltetrahydrofolate-[Glu](5) + ADP + 3 H2O + H+ + phosphate | cytosol | 6.3.2.17 | ICI_RS21345 and ICI_RS21345 | -
Methenyltetrahydrofolate Cyclohydrolase | H2O + 5,10-Methenyltetrahydrofolate <-> 10-Formyltetrahydrofolate + H+ | cytosol | 3.5.4.9 | (WP_043315702.1 or ICI_RS09475) or (ICI_RS19970 and ICI_RS19970) | -
Glutamate formiminotransferase (EC 2.1.2.5) @ Glutamate formyltransferase | 5-Formiminotetrahydrofolate + L-glutamate <-> N-Formimidoyl-L-glutamate + H+ + 5,6,7,8-Tetrahydrofolate | cytosol | 2.1.2.5 | ICI_RS18285 or WP_016080513.1 | -
Glycine Cleavage System | Glycine + NAD+ + 5,6,7,8-Tetrahydrofolate -> CO2 + 5,10-Methylenetetrahydrofolate + NADH + Ammonium | cytosol | 2.1.2.10 | ICI_RS01115 or WP_016083736.1 | -
methylenetetrahydrofolate reductase NADPH2 | 5-Methyltetrahydrofolate + NADP+ <-> 2 H+ + 5,10-Methylenetetrahydrofolate + NADPH | cytosol | 1.5.1.20 | ICI_RS20345 | -
Methylenetetrahydrofolate Dehydrogenase (NADP) | 5,10-Methylenetetrahydrofolate + NADP+ <-> 5,10-Methenyltetrahydrofolate + NADPH | cytosol | 1.5.1.5 | ICI_RS19970 and ICI_RS19970 | -
aminomethyltransferase | 5-formyltetrahydrofolate(2-) + H+ <-> H2O + 5,10-Methenyltetrahydrofolate | cytosol | - | ICI_RS01115 or WP_016083736.1 | -
rxn03005 | N2-Formyl-N1-(5-phospho-D-ribosyl)glycinamide + 2 H+ + 5,6,7,8-Tetrahydrofolate <-> N1-(5-Phospho-D-ribosyl)glycinamide + H2O + 5,10-Methenyltetrahydrofolate | cytosol | - | WP_016083736.1 or ICI_RS01115 | -
dihydropteroate synthase | 2-Amino-4-hydroxy-6-hydroxymethyl-7,8-dihydropteridine diphosphate + 4-Aminobenzoate -> Dihydropteroate + Diphosphate | cytosol | 2.5.1.15 | 1053173.3.5458_16.peg | -
alkaline phosphatase (Dihydroneopterin) | 7,8-dihydroneopterin 3-triphosphate(4-) + 3 H2O -> Dihydroneopterin + 2 H+ + 3 phosphate | cytosol | 3.1.3.1 | WP_016081139.1 or WP_016082504.1 or ICI_RS20790 or ICI_RS14100 or WP_016082740.1 or WP_016079930.1 or WP_000434876.1 or WP_000714912.1 or WP_000454754.1 or WP_016079801.1 | -
dihydroneopterin aldolase | Dihydroneopterin -> 2-Amino-4-hydroxy-6-hydroxymethyl-7,8-dihydropteridine + glycolaldehyde | cytosol | 4.1.2.25 | 1053173.3.5459_7.peg | -
2-amino-4-hydroxy-6-hydroxymethyldihydropteridine diphosphokinase | 2-Amino-4-hydroxy-6-hydroxymethyl-7,8-dihydropteridine + ATP -> 2-Amino-4-hydroxy-6-hydroxymethyl-7,8-dihydropteridine diphosphate + AMP + H+ | cytosol | 2.7.6.3 | 1053173.3.5460.peg | -
Meso-diaminopimelate D-dehydrogenase | meso-2,6-Diaminoheptanedioate + H2O + NADP+ <-> H+ + L-2-Amino-6-oxopimelate + NADPH + Ammonium | cytosol | 1.4.1.16 | 1053173.3.1266.peg | -
Dihydroneopterin triphosphate pyrophosphatase | 7,8-dihydroneopterin 3-triphosphate(4-) + H2O -> Dihydroneopterin monophosphate + H+ + Diphosphate | cytosol | 3.6.1.- | - | -
Dihydroneopterin monophosphate dephosphorylase | Dihydroneopterin monophosphate + H2O -> Dihydroneopterin + phosphate | cytosol | 3.6.1.- | - | -
5-Formethyltetrahydrofolate Cyclo-Ligase | 5-formyltetrahydrofolate(2-) + ATP -> ADP + 5,10-Methenyltetrahydrofolate + phosphate | cytosol | 6.3.3.2 | ICI_RS20395 or WP_016080277.1 | -
GTP 7, 8-8, 9-Dihydrolase | GTP + H2O -> Formamidopyrimidine nucleoside triphosphate | cytosol | 3.5.4.16 | (ICI_RS28840 or ICI_RS06780) or (ICI_RS14200 or WP_016081124.1) | -
Formamidopyrimidine Nucleoside Triphosphate 7, 8-8, 9-Dihydrolase | Formamidopyrimidine nucleoside triphosphate + H2O -> 2,5-Diaminopyrimidine nucleoside triphosphate + Formate + H+ | cytosol | 3.5.4.16 | (ICI_RS28840 or ICI_RS06780) or (ICI_RS14200 or WP_016081124.1) | -
GTP 7, 8-8, 9-Dihydrolase | 2,5-Diaminopyrimidine nucleoside triphosphate -> 2,5-Diamino-6-(5-triphosphoryl-3,4-trihydroxy-2-oxopentyl)- amino-4-oxopyrimidine | cytosol | 3.5.4.16 | (ICI_RS06780 or ICI_RS28840) or (ICI_RS14200 or WP_016081124.1) | -
2-Amino-4-Hydroxy-6- (Erythro-1, 2, 3-Trihydroxypropyl) Dihydropteridine Triphosphate 7, 8-8, 9-Dihydrolase | 7,8-dihydroneopterin 3-triphosphate(4-) + H2O -> 2,5-Diamino-6-(5-triphosphoryl-3,4-trihydroxy-2-oxopentyl)- amino-4-oxopyrimidine | cytosol | 3.5.4.16 | (ICI_RS28840 or ICI_RS06780) or (ICI_RS14200 or WP_016081124.1) | -